AGORA2 Pseudomonas stutzeri CCUG 29243: Glycolysis/gluconeogenesis
Organism: Pseudomonas stutzeri CCUG 29243
27 reactions and 38 genes.
Reactions are grouped by the subsystem they have in other AGORA2 strains.

- Ethanol + NAD+ ⇌ Acetaldehyde + H+ + NADH in the cytoplasm. alcohol dehydrogenase (ethanol) (EC 1.1.1.1, 1.1.1.71), encoded by A458_RS41660 or A458_RS36835 or A458_RS32080 or A458_RS39185 or A458_RS24795 or A458_RS27310 or A458_RS40750 or A458_RS40115 or A458_RS43090.
- Acetaldehyde + H2O + NAD+ → Acetate + 2 H+ + NADH in the cytoplasm. Aldehyde Dehydrogenase (Acetaldehyde, NAD) (EC 1.2.1.3, 1.2.1.5), encoded by A458_RS24790 or A458_RS43030 or A458_RS32115 or A458_RS23070.
- Acetate + ATP + CoA → Acetyl-CoA + AMP + Diphosphate in the cytoplasm. Acetyl Coenzyme A Synthetase (EC 6.2.1.1), encoded by A458_RS33925.
- S-Acetyldihydrolipoamide + CoA ⇌ Acetyl-CoA + dihydrolipoamide in the cytoplasm. pyruvate dehydrogenase (dihydrolipoamide) reversible (EC 2.3.1.12), encoded by A458_RS23940.
- dihydrolipoamide + NAD+ → H+ + lipoamide + NADH in the cytoplasm. pyruvate dehydrogenase (dihydrolipoamide dehydrogenase) (EC 1.8.1.4), encoded by A458_RS33195.
- D-Glyceraldehyde + H2O + NAD+ → D-glycerate + 2 H+ + NADH in the cytoplasm. aldehyde dehydrogenase D glyceraldehyde NAD, encoded by A458_RS23070 or A458_RS32115 or A458_RS24790 or A458_RS43030.
- D-Glycerate 2-phosphate ⇌ H2O + Phosphoenolpyruvate in the cytoplasm. Enolase (EC 4.2.1.11), encoded by 1196835.3.1675_3.peg.
- ADP + H+ + Phosphoenolpyruvate → ATP + Pyruvate in the cytoplasm. Pyruvate Kinase (EC 2.7.1.40), encoded by 1196835.3.1028_36.peg or 1196835.3.3219_36.peg.
- L-lactate + NAD+ ⇌ H+ + NADH + Pyruvate in the cytoplasm. L-Lactate Dehydrogenase (EC 1.1.1.27), no gene assigned.
- ATP + H2O + Pyruvate → AMP + 2 H+ + Phosphoenolpyruvate + phosphate in the cytoplasm. phosphoenolpyruvate synthase (EC 2.7.9.2), encoded by A458_RS32335.
- ATP + D-Fructose 1-phosphate → ADP + D-Fructose 1,6-bisphosphate + H+ in the cytoplasm. fructose-1-phosphate kinase (EC 2.7.1.56), encoded by unknown gene and (A458_RS34560 or A458_RS38600).
- D-Fructose 1,6-bisphosphate ⇌ Dihydroxyacetone phosphate + Glyceraldehyde 3-phosphate in the cytoplasm. Fructose-Bisphosphate Aldolase (EC 4.1.2.13), encoded by 1196835.3.344_5.peg.
- Dihydroxyacetone phosphate ⇌ Glyceraldehyde 3-phosphate in the cytoplasm. Triose-Phosphate Isomerase (EC 5.3.1.1), encoded by 1196835.3.833_45.peg.
- Glyceraldehyde 3-phosphate + NAD+ + phosphate ⇌ 3-Phospho-D-glyceroyl phosphate + H+ + NADH in the cytoplasm. Glyceraldehyde-3-Phosphate Dehydrogenase (EC 1.2.1.12, 1.2.1.59), encoded by 1196835.3.2059_11.peg or 1196835.3.2833_13.peg or 1196835.3.3808_11.peg.
- Glyceraldehyde 3-phosphate + NADP+ + phosphate ⇌ 3-Phospho-D-glyceroyl phosphate + H+ + NADPH in the cytoplasm. D-Glyceraldehyde-3-phosphate:NADP+ oxidoreductase(phosphorylating) (EC 1.2.1.13, 1.2.1.59), encoded by 1196835.3.2825_15.peg or 1196835.3.2833_13.peg.
- 3-Phospho-D-glycerate + ATP ⇌ 3-Phospho-D-glyceroyl phosphate + ADP in the cytoplasm. Phosphoglycerate Kinase (EC 2.7.2.3), encoded by 1196835.3.341_30.peg.
- D-Fructose 1,6-bisphosphate + H2O → D-Fructose 6-phosphate + phosphate in the cytoplasm. Fructose-Bisphosphatase (EC 3.1.3.11), encoded by 1196835.3.3984_8.peg.
- beta-D-glucose 6-phosphate ⇌ D-Fructose 6-phosphate in the cytoplasm. beta-D-Glucose 6-phosphate ketol-isomerase (EC 5.3.1.9), encoded by A458_RS25945.
- ATP + D-Fructose 6-phosphate → ADP + D-Fructose 1,6-bisphosphate + H+ in the cytoplasm. Phosphofructokinase (EC 2.7.1.11), no gene assigned.
- D-Glucose 6-phosphate ⇌ D-Fructose 6-phosphate in the cytoplasm. Glucose-6-Phosphate Isomerase (EC 5.3.1.9), encoded by 1196835.3.848_27.peg.
- beta D-glucose ⇌ D-glucose in the cytoplasm. aldose 1-epimerase (glucose), reversible (EC 5.1.3.3), encoded by A458_RS22500.
- ATP + D-glucose → ADP + D-Glucose 6-phosphate + H+ in the cytoplasm. Hexokinase (D-Glucose:ATP) (EC 2.7.1.1, 2.7.1.2), encoded by A458_RS35875 or A458_RS34780.
- D-Glucose 6-phosphate ⇌ beta-D-glucose 6-phosphate in the cytoplasm. alpha-D-Glucose 6-phosphate ketol-isomerase (EC 5.3.1.9), encoded by A458_RS25945.
- D-Glucose 1-phosphate ⇌ D-Glucose 6-phosphate in the cytoplasm. Phosphoglucomutase (EC 5.4.2.2, 5.4.2.5, 5.4.2.8), encoded by A458_RS22045 or A458_RS40870.
- ATP + beta D-glucose → ADP + beta-D-glucose 6-phosphate + H+ in the cytoplasm. ATPD-glucose 6-phosphotransferase (EC 2.7.1.1), encoded by A458_RS35875 or A458_RS34780.
- ATP + D-Tagatose 6-phosphate → ADP + H+ + D-Tagatose 1,6-biphosphate in the cytoplasm. Phosphofructokinase (EC 2.7.1.11), encoded by unknown gene and (A458_RS38600 or A458_RS34560).
- D-Glycerate 2-phosphate ⇌ 3-Phospho-D-glycerate in the cytoplasm. Phosphoglycerate Mutase (EC 5.4.2.1, 5.4.2.11, 5.4.2.12), encoded by A458_RS22660.